Methane metabolism in Bacillus cereus BAG1X2 3
Subsystem of AGORA2 Bacillus cereus BAG1X2 3, a genome-scale metabolic model of Bacillus cereus BAG1X2 3, version 2.01. It holds 3 reactions and 2 genes.

1. alpha,beta-Dihydroxyethyl-TPP:formaldehyde glycolaldehydetransferase
   alpha,beta-Dihydroxyethyl-ThDP + formaldehyde <=> glycerone + H+ + Thiamine diphosphate  (cytosol)
   Genes: WP_016080324.1

2. D-Xylulose-5-phosphate:formaldehyde glycolaldehydetransferase
   formaldehyde + D-xylulose 5-phosphate(2-) <=> glycerone + Glyceraldehyde 3-phosphate  (cytosol)
   Genes: WP_016080324.1

3. 5,10-Methylenetetrahydromethanopterin: NADP+ Oxidoreductase
   5,10-Methylenetetrahydromethanopterin + NADP+ <=> 5,10-Methenyl-5,6,7,8-tetrahydromethanopterin + NADPH  (cytosol)
   Genes: WP_000259556.1

Genes: WP_016080324.1, WP_000259556.1